GFM_MEintmetabat6647_SEED_model (celawson87/reverseEcology): Valine, leucine and isoleucine biosynthesis
Organism: an organism or community that the file does not name
9 reactions and 6 genes.
The model file names no subsystems; reactions are grouped by the subsystem or pathway that their identifiers have in BiGG, VMH, KEGG or MetaCyc, so a group may be only a fragment of its pathway.

1. 3-Carboxy-3-hydroxy-4-methylpentanoate 3-methyl-2-oxobutanoate-lyase (rxn00902_c0), EC 4.1.3.12
   3-Methyl-2-oxobutanoate + H2O + Acetyl-CoA -> H+ + 2-Isopropylmalate + CoA  (cytosol_0)
   Genes: kb|g.236123.CDS.733

2. 2-Isopropylmalate hydro-lyase (rxn02789_c0), EC 4.2.1.33
   2-Isopropylmalate <-> 2-Isopropylmaleate + H2O  (cytosol_0)
   Genes: kb|g.236123.CDS.741 or kb|g.236123.CDS.740

3. 3-Isopropylmalate hydro-lyase (rxn02811_c0), EC 4.2.1.33
   3-Isopropylmalate <-> 2-Isopropylmaleate + H2O  (cytosol_0)
   Genes: kb|g.236123.CDS.740 and kb|g.236123.CDS.741

4. (R)-2,3-Dihydroxy-3-methylpentanoate hydro-lyase (rxn03437_c0), EC 4.2.1.9
   2,3-Dihydroxy-3-methylvalerate -> 3MOP + H2O  (cytosol_0)
   Genes: kb|g.236123.CDS.755

5. 3-Isopropylmalate:NAD+ oxidoreductase (rxn03062_c0), EC 1.1.1.85
   NAD + 3-Isopropylmalate <-> 2-isopropyl-3-oxosuccinate + H+ + NADH  (cytosol_0)
   Genes: kb|g.236123.CDS.734

6. 2-Oxo-4-methyl-3-carboxypentanoate decarboxylation (rxn01208_c0)
   2-isopropyl-3-oxosuccinate + H+ -> CO2 + 4MOP  (cytosol_0)
   Genes: unknown gene

7. (R)-2,3-Dihydroxy-3-methylpentanoate:NADP+ oxidoreductase (rxn03435_c0), EC 1.1.1.86
   NADP + 2,3-Dihydroxy-3-methylvalerate <-> H+ + (R)-3-Hydroxy-3-methyl-2-oxopentanoate + NADPH  (cytosol_0)
   Genes: kb|g.236123.CDS.750

8. (S)-2-Aceto-2-hydroxybutanoate:NADP+ oxidoreductase (isomerizing) (rxn03436_c0), EC 5.4.99.3
   2-Aceto-2-hydroxybutanoate <-> (R)-3-Hydroxy-3-methyl-2-oxopentanoate  (cytosol_0)
   Genes: kb|g.236123.CDS.750

9. (R)-2,3-Dihydroxy-3-methylbutanoate:NADP+ oxidoreductase (rxn03068_c0), EC 1.1.1.86
   NADP + 2,3-Dihydroxy-isovalerate <-> H+ + 2-Oxo-3-hydroxyisovalerate + NADPH  (cytosol_0)
   Genes: kb|g.236123.CDS.750